AGORA2 Salmonella enterica subsp enterica serovar Typhimurium str U288: Pentose and glucuronate interconversions
Organism: Salmonella enterica subsp enterica serovar Typhimurium str U288
31 reactions and 54 genes.

1. 2-dehydro-3-deoxy-D-pentonate aldolase (2DDPENGAL)
   2-Dehydro-3-deoxy-L-pentonate <-> glycolaldehyde + Pyruvate  (cytosol)
   Genes: WP_001198742.1

2. 2-Dehydro-3-deoxy-D-fuconate glycolaldehyde (DHDOFGA)
   2-Dehydro-3-deoxy-D-fuconate <-> (R)-lactaldehyde + Pyruvate  (cytosol)
   Genes: WP_001198742.1

3. lacaldehyde reductase (R-propane-1,2-diol forming) (LCARR), EC 1.1.1.77
   H+ + (R)-lactaldehyde + NADH <-> (R)-propane-1,2-diol + NAD+  (cytosol)
   Genes: WP_000013565.1 or WP_000009249.1 or STU288_RS15230

4. Lacaldehyde reductase (R-propane-1,2-diol forming), NADPH (LCARRy), EC 1.1.1.21
   H+ + (R)-lactaldehyde + NADPH <-> (R)-propane-1,2-diol + NADP+  (cytosol)
   Genes: STU288_RS06755

5. arabinose-5-phosphate isomerase (A5PISO), EC 5.3.1.13
   D-ribulose 5-phosphate(2-) <-> D-Arabinose 5-phosphate  (cytosol)
   Genes: STU288_RS16975 or (STU288_RS15465 or STU288_RS25540)

6. ATP:D-arabinose 5-phosphotransferase (ARABDPT)
   D-Arabinose + ATP <-> ADP + D-Arabinose 5-phosphate + H+  (cytosol)
   Genes: STU288_RS19555

7. altronate hydrolase (ALTRH), EC 4.2.1.7
   D-Altronate -> 2-Dehydro-3-deoxy-D-gluconate + H2O  (cytosol)
   Genes: STU288_RS11340

8. 2-dehydro-3-deoxygluconokinase (DDGLK), EC 2.7.1.178, 2.7.1.45
   2-Dehydro-3-deoxy-D-gluconate + ATP -> 2-Dehydro-3-deoxy-D-gluconate 6-phosphate + ADP + H+  (cytosol)
   Genes: STU288_RS18450

9. 2-deoxy-D-gluconate 3-dehydrogenase (DGC3D2)
   2-Dehydro-3-deoxy-D-gluconate + NAD+ <-> 2,5-Diketo-3-deoxy-D-gluconate + H+ + NADH  (cytosol)
   Genes: WP_000602490.1 or STU288_RS15460

10. L-arabinose isomerase (ARAI), EC 5.3.1.4
   L-arabinose <-> L-Ribulose  (cytosol)
   Genes: (STU288_RS00510 or WP_000151691.1) or (STU288_RS20755 or STU288_RS03770 or STU288_RS07015 or WP_001170627.1 or STU288_RS06910)

11. 2-deoxy-D-gluconate 3-dehydrogenase (DOGDH)
   2-Deoxy-D-gluconate + NAD+ <-> 3-Dehydro-2-deoxy-D-gluconate + H+ + NADH  (cytosol)
   Genes: WP_000602490.1 or STU288_RS15460

12. D ribose aldose ketose isomerase (DRIBI)
   D-ribose <-> D-ribulose  (cytosol)
   Genes: STU288_RS05100

13. L-Galactono-1,4-lactone:oxygen 3-oxidoreductase (GLACOR)
   L-Galactono-1,4-lactone + O2 <-> L-ascorbate + Hydrogen peroxide + H+  (cytosol)
   Genes: WP_000853952.1

14. D-Gluconate:NAD+ 5-oxidoreductase (GLCNOR)
   D-gluconate + NAD+ <-> 5-Dehydro-D-gluconate + H+ + NADH  (cytosol)
   Genes: WP_000998688.1

15. D-Galactono-1,4-lactone hydroxyacylhydrolase (GLHAH)
   gamma-D-Galactonolactone + H2O <-> D-Galactonate + H+  (cytosol)
   Genes: WP_000560527.1

16. ATP:D-galacturonate 1-phosphotransferase (GLRNTPT)
   ATP + D-Galacturonate <-> ADP + D-Galacturonate 1-phosphate  (cytosol)
   Genes: WP_000132082.1

17. glucuronate isomerase (D-glucuronate) (GUI1), EC 5.3.1.12
   D-glucuronate <-> D-Fructuronate  (cytosol)
   Genes: WP_000190182.1 or STU288_RS16080

18. Mannonate oxidoreductase (MANAO), EC 1.1.1.57
   D-Mannonate + NAD+ <-> D-Fructuronate + H+ + NADH  (cytosol)
   Genes: (STU288_RS16075 or STU288_RS15805 or WP_001181258.1 or STU288_RS03975) or (WP_000379524.1 or WP_000437132.1)

19. glucuronate isomerase (D-galacturonate) (GUI2), EC 5.3.1.12
   D-Galacturonate <-> D-Tagaturonate  (cytosol)
   Genes: STU288_RS16080 or WP_000190182.1

20. 3-keto-L-gulonate 6-phosphate decarboxylase (KG6PDC), EC 4.1.1.85
   3-keto-L-gulonate-6-phosphate + H+ -> CO2 + L-Xylulose 5-phosphate  (cytosol)
   Genes: STU288_RS22360

21. L-ribulose-5-phosphate 3-epimerase (RB5PE), EC 5.1.3.22, 5.-.-.-
   L-Ribulose 5-phosphate <-> L-Xylulose 5-phosphate  (cytosol)
   Genes: 1171376.3.3718_38.peg or 1171376.3.4657_37.peg

22. D-mannonate hydrolyase (MNNH), EC 4.2.1.8
   D-Mannonate -> 2-Dehydro-3-deoxy-D-gluconate + H2O  (cytosol)
   Genes: WP_000815487.1 or STU288_RS16070

23. ATP:D-ribulose-5-phosphate 1-phosphotransferase (PRKIN), EC 2.7.1.19
   ATP + D-ribulose 5-phosphate(2-) <-> ADP + H+ + D-Ribulose 1,5-bisphosphate  (cytosol)
   Genes: WP_001274690.1 or STU288_RS23340

24. L-ribulose-phosphate 4-epimerase (RBP4E), EC 5.1.3.4
   L-Ribulose 5-phosphate <-> D-xylulose 5-phosphate(2-)  (cytosol)
   Genes: STU288_RS00505 or WP_000893169.1 or WP_000888683.1

25. Rhamnulokinase (RMK2), EC 2.7.1.5
   ATP + L-xylulose <-> ADP + H+ + L-Xylulose 1-phosphate  (cytosol)
   Genes: STU288_RS20635 or WP_000143970.1

26. UDP galactose:undecaprenyl-phosphate galactose phosphotransferase (UCPGPT)
   Undecaprenyl phosphate + UDP-D-galactose(2-) <-> alpha-D-Galactosyl-diphosphoundecaprenol + UMP  (cytosol)
   Genes: WP_000368707.1 or STU288_RS06900

27. UDP-glucose 4,6-hydro-lyase (UDP-4-dehydro-6-deoxy-D-glucose-forming) (UDPG46HL)
   UDPglucose <-> H2O + UDP-4-dehydro-6-deoxy-D-glucose  (cytosol)
   Genes: STU288_RS16070 or WP_000815487.1

28. UDPglucoseNAD+ oxidoreductase (UDPGDr), EC 1.1.1.22
   H2O + 2 NAD+ + UDPglucose <-> 3 H+ + 2 NADH + UDP-D-glucuronate  (cytosol)
   Genes: WP_000704831.1 or STU288_RS06890

29. xylose isomerase (XYLI1), EC 5.3.1.5
   aldehydo-D-xylose <-> D-xylulose  (cytosol)
   Genes: (WP_001149561.1 or STU288_RS18705) or (WP_000790037.1 or STU288_RS21505)

30. 3-Dehydro-L-gulonate:NAD+ 2-oxidoreductase (3DGUR), EC 1.1.1.130
   3-dehydro-L-gulonate + NADP+ <-> (4R,5S)-4,5,6-trihydroxy-2,3-dioxohexanoate + H+ + NADPH  (cytosol)
   Genes: STU288_RS18745 or STU288_RS18745

31. 2,3 dioxo-L-gulonate reductase (DOGULNR), EC 1.1.1.-
   (4R,5S)-4,5,6-trihydroxy-2,3-dioxohexanoate + H+ + NADH -> 3-dehydro-L-gulonate + NAD+  (cytosol)
   Genes: STU288_RS18745 or STU288_RS18745

Genes: WP_001198742.1, STU288_RS18745, STU288_RS16975, STU288_RS15465, STU288_RS25540, STU288_RS11340, STU288_RS19555, STU288_RS00510, WP_000151691.1, STU288_RS20755, STU288_RS03770, STU288_RS07015, WP_001170627.1, STU288_RS06910, STU288_RS18450, WP_000602490.1, STU288_RS15460, STU288_RS05100, WP_000853952.1, WP_000998688.1, WP_000560527.1, WP_000132082.1, WP_000190182.1, STU288_RS16080, STU288_RS22360, WP_000013565.1, WP_000009249.1, STU288_RS15230, STU288_RS06755, STU288_RS16075, STU288_RS15805, WP_001181258.1, STU288_RS03975, WP_000379524.1, WP_000437132.1, WP_000815487.1, STU288_RS16070, WP_001274690.1, STU288_RS23340, 1171376.3.3718_38.peg, 1171376.3.4657_37.peg, STU288_RS00505, WP_000893169.1, WP_000888683.1, STU288_RS20635, WP_000143970.1, WP_000368707.1, STU288_RS06900, WP_000704831.1, STU288_RS06890, WP_001149561.1, STU288_RS18705, WP_000790037.1, STU288_RS21505